glycolysis V (Pyrococcus) in an organism or community that the file does not name
Subsystem of filtered-Reactions.tbl (DriesClose/Validation-PaRMMoSaHN), a genome-scale metabolic model of an organism or community that the file does not name. It holds 19 reactions and 6 genes.

1. 2-phospho-D-glycerate hydro-lyase (phosphoenolpyruvate-forming), EC 4.2.1.11
   2-Phospho-D-glycerate <-> H2O + Phosphoenolpyruvate  (cytosol)
   Genes: EABAIN_01580 or EABAIN_03285

2. ATP:pyruvate 2-O-phosphotransferase, EC 2.7.1.40
   H+ + ADP + Phosphoenolpyruvate -> Pyruvate + ATP  (cytosol)
   Genes: EABAIN_07170

3. GTP:pyruvate 2-O-phosphotransferase, EC 2.7.1.40
   H+ + Phosphoenolpyruvate + GDP -> Pyruvate + GTP  (cytosol)
   Genes: EABAIN_07170

4. CTP:pyruvate 2-O-phosphotransferase, EC 2.7.1.40
   H+ + Phosphoenolpyruvate + CDP -> Pyruvate + CTP  (cytosol)
   Genes: EABAIN_07170

5. UTP:pyruvate 2-O-phosphotransferase, EC 2.7.1.40
   H+ + UDP + Phosphoenolpyruvate -> Pyruvate + UTP  (cytosol)
   Genes: EABAIN_07170

6. ITP:pyruvate 2-O-phosphotransferase, EC 2.7.1.40
   H+ + Phosphoenolpyruvate + IDP -> Pyruvate + ITP  (cytosol)
   Genes: EABAIN_07170

7. dATP:pyruvate 2-O-phosphotransferase, EC 2.7.1.40
   H+ + Phosphoenolpyruvate + dADP -> Pyruvate + dATP  (cytosol)
   Genes: EABAIN_07170

8. dGTP:pyruvate 2-O-phosphotransferase, EC 2.7.1.40
   H+ + Phosphoenolpyruvate + dGDP -> Pyruvate + dGTP  (cytosol)
   Genes: EABAIN_07170

9. NTP:pyruvate O2-phosphotransferase, EC 2.7.1.40
   H+ + Phosphoenolpyruvate + NDP -> Pyruvate + NTP  (cytosol)
   Genes: EABAIN_07170

10. D-glucose-6-phosphate aldose-ketose-isomerase, EC 5.3.1.9
   D-glucose-6-phosphate <-> D-fructose-6-phosphate  (cytosol)
   Genes: EABAIN_11900

11. beta-D-Glucose 6-phosphate ketol-isomerase, EC 5.3.1.9
   beta-D-Glucose 6-phosphate <-> D-fructose-6-phosphate  (cytosol)
   Genes: EABAIN_11900

12. D-fructose-1,6-bisphosphate D-glyceraldehyde-3-phosphate-lyase (glycerone-phosphate-forming), EC 4.1.2.13, 4.1.2.7
   D-fructose-1,6-bisphosphate <-> Glycerone-phosphate + Glyceraldehyde3-phosphate  (cytosol)
   Genes: EABAIN_10665

13. D-glyceraldehyde-3-phosphate aldose-ketose-isomerase, EC 5.3.1.1
   Glyceraldehyde3-phosphate <-> Glycerone-phosphate  (cytosol)
   Genes: EABAIN_06045

14. Sedoheptulose 1,7-bisphosphate D-glyceraldehyde-3-phosphate-lyase, EC 4.1.2.13, 4.1.2.7
   Sedoheptulose 1,7-bisphosphate <-> Glycerone-phosphate + D-Erythrose4-phosphate  (cytosol)
   Genes: EABAIN_10665

15. D-Fructose 1-phosphate D-glyceraldehyde-3-phosphate-lyase, EC 4.1.2.13, 4.1.2.7
   D-fructose-1-phosphate <-> Glycerone-phosphate + D-Glyceraldehyde  (cytosol)
   Genes: EABAIN_10665

16. beta-D-fructose-1,6-bisphosphate D-glyceraldehyde-3-phosphate-lyase (glycerone-phosphate-forming), EC 4.1.2.13, 4.1.2.7
   1,6-di-O-phosphonato-beta-D-fructofuranose <-> Glycerone-phosphate + Glyceraldehyde3-phosphate  (cytosol)
   Genes: EABAIN_10665

17. alpha-D-Glucose 6-phosphate ketol-isomerase, EC 5.3.1.9
   D-glucose-6-phosphate <-> beta-D-Glucose 6-phosphate  (cytosol)
   Genes: EABAIN_11900

18. 3-Phospho-D-erythronate hydro-lyase, EC 4.2.1.11
   3-Phospho-D-erythronate <-> H2O + Phosphoenol-4-deoxy-3-tetrulosonate  (cytosol)
   Genes: EABAIN_01580 or EABAIN_03285

19. alpha-D-Glucose 6-phosphate ketol-isomerase, EC 5.3.1.9
   6-O-phosphonato-alpha-D-glucopyranose <-> 6-O-phosphonato-beta-D-fructofuranose  (cytosol)
   Genes: EABAIN_11900

Genes: EABAIN_07170, EABAIN_01580, EABAIN_03285, EABAIN_11900, EABAIN_06045, EABAIN_10665